AGORA2 Campylobacter coli 86119: Tyrosine metabolism
Organism: Campylobacter coli 86119
6 reactions and 9 genes.

1. 3, 4-Dihydroxyphenylethyleneglycol:NAD+ Oxidoreductase, EC 1.1.1.1
   3,4-Dihydroxymandelaldehyde + H+ + NADH ⇌ 3,4-Dihydroxyphenylethyleneglycol + NAD+  (cytosol)
   Genes: WP_002804011.1 or CCO16_RS07060

2. Arogenate dehydrogenase (NAD+), EC 1.3.1.43
   L-Arogenate + NAD+ ⇌ CO2 + NADH + L-tyrosine  (cytosol)
   Genes: 887289.3.1398_24.peg

3. 2-iminoacetate synthase
   S-Adenosyl-L-methionine + NADPH + L-tyrosine ⇌ 5-Deoxyadenosine + H+ + Iminoglycine + L-methionine + NADP+ + p-Cresol  (cytosol)
   Genes: 887289.3.639.peg

4. Tyrosine Transaminase, EC 2.6.1.1, 2.6.1.5, 2.6.1.57, 2.6.1.9
   2-Oxoglutarate + L-tyrosine ⇌ 3-(4-hydroxyphenyl)pyruvate + L-glutamate  (cytosol)
   Genes: 887289.3.1614_21.peg or 887289.3.297_17_20.peg or 887289.3.297_17_20.peg or 887289.3.914_21.peg

5. prephenate dehydrogenase, EC 1.3.1.12
   NAD+ + Prephenate → 3-(4-hydroxyphenyl)pyruvate + CO2 + NADH  (cytosol)
   Genes: 887289.3.1398_24.peg

6. PrephenateNADP+ oxidoreductase(decarboxylating), EC 1.3.1.13
   NADP+ + Prephenate → 3-(4-hydroxyphenyl)pyruvate + CO2 + NADPH  (cytosol)
   Genes: CCO16_RS02280 or FOC43_RS06820

Genes: 887289.3.639.peg, WP_002804011.1, CCO16_RS07060, 887289.3.1398_24.peg, CCO16_RS02280, FOC43_RS06820, 887289.3.1614_21.peg, 887289.3.297_17_20.peg, 887289.3.914_21.peg